Mycolic acid biosynthesis - Mesorhizobium sp. PAMC28654
KEGG pathway mesi00074
Organism: Mesorhizobium sp. PAMC28654 (Prokaryotes > Bacteria > Alphaproteobacteria > Mesorhizobium)
Projected from a reference pathway through KEGG orthologs, so not all of it need apply to this organism.
Only part of this genome's gene assignments is listed here.
Class: Metabolism > Lipid metabolism

Reactions
  Malonyl-CoA + Acyl-carrier protein => Malonyl-[acyl-carrier protein]. Malonyl-CoA + Acyl-carrier protein <=> CoA + Malonyl-[acyl-carrier protein] (R01626, EC 2.3.1.39). Catalysed by [acyl-carrier-protein] S-malonyltransferase: fabD (LGH82_09450).
  Apo-[acyl-carrier protein] => Acyl-carrier protein. CoA + Apo-[acyl-carrier protein] <=> Adenosine 3',5'-bisphosphate + Acyl-carrier protein (R01625, EC 2.7.8.7). Catalysed by holo-[acyl-carrier protein] synthase: acpS (LGH82_09805).
